One subsystem of Path2Models BMID000000140631, a genome-scale metabolic model of Blattabacterium sp. subsp. Periplaneta americana (strain BPLAN): 1 reaction and 1 gene.
The model assigns no subsystems; reactions are grouped by the KEGG pathway of their KEGG reaction, so a group may be only a fragment of its pathway. Arrows are two-way because the pipeline did not curate directions.

1. (1S,2R)-1-C-(indol-3-yl)glycerol 3-phosphate D-glyceraldehyde-3-phosphate-lyase, EC 4.1.2.8, 4.2.1.20
   indole + D-glyceraldehyde 3-phosphate <=> (1S,2R)-1-C-(indol-3-yl)glycerol 3-phosphate(2-)  (intracellular)
   Genes: BPLAN_214

Subsystem: Benzoxazinoid biosynthesis